Citric Acid Cycle in an organism or community that the file does not name
Subsystem of C3M06 (sirno/niche_expansion_data), a genome-scale metabolic model of an organism or community that the file does not name. It holds 12 reactions and 18 genes.
The model file names no subsystems; reactions are grouped by the subsystem or pathway that their identifiers have in BiGG, VMH, KEGG or MetaCyc, so a group may be only a fragment of its pathway.

1. Oxoglutarate dehydrogenase (dihydrolipoamide S-succinyltransferase) (AKGDb), EC 2.3.1.61
   CoA + S Succinyldihydrolipoamide → Succinyl-CoA + Dihydrolipoamide  (cytosol)
   Genes: SEED_fig_6666666_289278_peg_2423

2. Succinyl-CoA synthetase (ADP-forming) (SUCOAS), EC 6.2.1.5
   ATP + CoA + Succinate ⇌ ADP + Phosphate + Succinyl-CoA  (cytosol)
   Genes: SEED_fig_6666666_289278_peg_2418 or SEED_fig_6666666_289278_peg_2420 or (SEED_fig_6666666_289278_peg_2418 and SEED_fig_6666666_289278_peg_2420)

3. Fumarase (FUM), EC 4.2.1.2
   Fumarate + H2O ⇌ L-Malate  (cytosol)
   Genes: SEED_fig_6666666_289278_peg_3290

4. Malate dehydrogenase (MDH), EC 1.1.1.37
   L-Malate + NAD+ ⇌ H+ + NADH + Oxaloacetate  (cytosol)
   Genes: SEED_fig_6666666_289278_peg_1546 or SEED_fig_6666666_289278_peg_2058 or SEED_fig_6666666_289278_peg_2417

5. Citrate synthase (CS), EC 2.3.3.3
   Acetyl-CoA + H2O + Oxaloacetate → Citrate + CoA + H+  (cytosol)
   Genes: SEED_fig_6666666_289278_peg_1620

6. Aconitase (ACONT), EC 4.2.1.3
   Citrate ⇌ Isocitrate  (cytosol)
   Genes: SEED_fig_6666666_289278_peg_2945 or SEED_fig_6666666_289278_peg_370

7. Aconitase (half-reaction B, Isocitrate hydro-lyase) (ACONTb), EC 4.2.1.3
   Cis-Aconitate + H2O ⇌ Isocitrate  (cytosol)
   Genes: SEED_fig_6666666_289278_peg_2945 or SEED_fig_6666666_289278_peg_370

8. Isocitrate dehydrogenase (NADP) (ICDHyr), EC 1.1.1.42
   Isocitrate + NADP+ ⇌ 2-Oxoglutarate + CO2 + NADPH  (cytosol)
   Genes: SEED_fig_6666666_289278_peg_1636 or SEED_fig_6666666_289278_peg_2321

9. 2-Oxogluterate dehydrogenase (AKGDH), EC 2.3.1.61
   2-Oxoglutarate + CoA + NAD+ → CO2 + NADH + Succinyl-CoA  (cytosol)
   Genes: SEED_fig_6666666_289278_peg_1321 or SEED_fig_6666666_289278_peg_2423 or (SEED_fig_6666666_289278_peg_1321 and SEED_fig_6666666_289278_peg_2423) or (SEED_fig_6666666_289278_peg_2422 and SEED_fig_6666666_289278_peg_2423) or (SEED_fig_6666666_289278_peg_2422 and SEED_fig_6666666_289278_peg_2423 and SEED_fig_6666666_289278_peg_4003)

10. Aconitase (half-reaction A, Citrate hydro-lyase) (ACONTa), EC 4.2.1.3
   Citrate ⇌ Cis-Aconitate + H2O  (cytosol)
   Genes: SEED_fig_6666666_289278_peg_2945 or SEED_fig_6666666_289278_peg_370

11. Citrate lyase (CITL), EC 4.1.3.6
   Citrate → Acetate + Oxaloacetate  (cytosol)
   Genes: SEED_fig_6666666_289278_peg_2123 or SEED_fig_6666666_289278_peg_2415

12. Succinate dehydrogenase (SUCD1), EC 1.3.5.1
   FADH2 + Fumarate → FAD + Succinate  (cytosol)
   Genes: SEED_fig_6666666_289278_peg_2410

Genes: SEED_fig_6666666_289278_peg_2945, SEED_fig_6666666_289278_peg_370, SEED_fig_6666666_289278_peg_2423, SEED_fig_6666666_289278_peg_1321, SEED_fig_6666666_289278_peg_2422, SEED_fig_6666666_289278_peg_4003, SEED_fig_6666666_289278_peg_2123, SEED_fig_6666666_289278_peg_2415, SEED_fig_6666666_289278_peg_1620, SEED_fig_6666666_289278_peg_3290, SEED_fig_6666666_289278_peg_1636, SEED_fig_6666666_289278_peg_2321, SEED_fig_6666666_289278_peg_1546, SEED_fig_6666666_289278_peg_2058, SEED_fig_6666666_289278_peg_2417, SEED_fig_6666666_289278_peg_2410, SEED_fig_6666666_289278_peg_2418, SEED_fig_6666666_289278_peg_2420